Phosphotransferase system (PTS) - Idiomarina sp. OT37-5b
KEGG pathway idt02060
Organism: Idiomarina sp. OT37-5b (Prokaryotes > Bacteria > other Gammaproteobacteria > Idiomarina)
Derived from the reference map by orthology, which does not show that the pathway is active here.
Only part of this genome's gene assignments is listed here.
Class: Environmental Information Processing > Membrane transport

The phosphoenolpyruvate (PEP)-dependent phosphotransferase system (PTS) is a major mechanism used by bacteria for uptake of carbohydrates, particularly hexoses, hexitols, and disaccharides, where the source of energy is from PEP. The PTS consists of two general components, enzyme I (EI) and histidine phosphocarrier protein (HPr), and of membrane-bound sugar specific permeases (enzymes II). Each enzyme II (EII) complex consists of one or two hydrophobic integral membrane domains (domains C and D) and two hydrophilic domains (domains A and B). EII complexes may exist as distinct proteins or as a single multidomain protein. The PTS catalyzes the uptake of carbohydrates and their conversion into their respective phosphoesters during transport. There are four successive phosphoryl transfers in the PTS. Initial autophosphorylation of EI, using PEP as a substrate, is followed by transfer of the phosphoryl group from EI to HPr. EIIA catalyzes the self-phosphoryl transfer from HPr after which the phosphoryl group is transferred to histidine or cysteine residues of EIIB. The sugar is transported through the membrane-bound EIIC and is phosphorylated by the appropriate sugar-specific EIIB.

## Interactions and regulation (reference wiring, genes placed by orthology)
- Key: -> activation, -| inhibition, => induced expression, =| repressed expression, --- binding, -+- dissociation, ..> indirect effect, -/- lost interaction, ... state change.
- D-Glucose is linked to C5610_07250 [crr] (relation type not given)
- C5610_07250 [crr] is linked to D-Glucose 6-phosphate (relation type not given)
- Maltose/D-Glucose is linked to C5610_07250 [crr] (relation type not given)
- C5610_07250 [crr] is linked to Maltose 6'-phosphate/D-Glucose 6-phosphate (relation type not given)
- Arbutin/Salicin/Cellobiose is linked to C5610_07250 [crr] (relation type not given)
- C5610_07250 [crr] is linked to Arbutin 6-phosphate/Salicin 6-phosphate/6-Phospho-beta-D-glucosyl-(1,4)-D-glucose (relation type not given)
- Nitrogen is linked to ptsN (relation type not given)
- alpha,alpha-Trehalose is linked to C5610_07250 [crr] (relation type not given)
- C5610_07250 [crr] is linked to alpha,alpha'-Trehalose 6-phosphate (relation type not given)
- N-Acetylmuramate is linked to C5610_07250 [crr] (relation type not given)
- C5610_07250 [crr] is linked to N-Acetylmuramic acid 6-phosphate (relation type not given)

## Genes
- C5610_07250: hypothetical protein [K02777; EC 2.7.1.-]
- ptsN (C5610_01515): nitrogen PTS system EIIA component [K02806; EC 2.7.1.-]
- C5610_02095: hypothetical protein [K08484; EC 2.7.3.9]
